TCA cycle in an organism or community that the file does not name
Subsystem of 23973 (SBRG/Pseudomonas_putida_GEMs), a genome-scale metabolic model of an organism or community that the file does not name. It holds 3 reactions and 5 genes.
The model file names no subsystems; reactions are grouped by the subsystem or pathway that their identifiers have in BiGG, VMH, KEGG or MetaCyc, so a group may be only a fragment of its pathway.

1. pyruvate carboxylase, EC 6.4.1.1
   ATP + Bicarbonate + Pyruvate -> ADP + H+ + Oxaloacetate + Phosphate  (cytosol)
   Genes: PP_5347 and PP_5346

2. Pyruvate dehydrogenase dihydrolipoamide dehydrogenase reversible, EC 1.8.1.4
   Dihydrolipoamide + NAD+ <-> H+ + Lipoamide + NADH  (cytosol)
   Genes: PP_5366 or PP_4187

3. oxoglutarate dehydrogenase lipoamide, EC 1.2.4.2
   2-Oxoglutarate + H+ + Lipoamide -> CO2 + S Succinyldihydrolipoamide  (cytosol)
   Genes: PP_4189